One subsystem of AGORA2 Enterococcus faecium HM1073, a genome-scale metabolic model of Enterococcus faecium HM1073, version 2.01: 5 reactions and 5 genes.

- D-Glutamate <=> L-glutamate in the cytosol. glutamate racemase (EC 5.1.1.3), encoded by 1157486.3.1805.peg.
- 2-Oxoglutarate + L-alanine <=> L-glutamate + Pyruvate in the cytosol. L-Alanine Transaminase (EC 2.6.1.2), encoded by 1157486.3.1622.peg.
- ATP + L-glutamate + Ammonium => ADP + L-glutamine + H+ + phosphate in the cytosol. Glutamine Synthetase (EC 6.3.1.2), encoded by 1157486.3.1190_18.peg.
- L-glutamine + H2O => L-glutamate + Ammonium in the cytosol. glutaminase (EC 1.4.1.13, 1.4.7.1, 3.5.1.2, 3.5.1.38, 4.3.3.6, 6.3.4.2, 6.3.5.2, 6.3.5.4, 6.3.5.5), encoded by 1157486.3.1987.peg.
- L-glutamate + H2O + NADP+ <=> 2-Oxoglutarate + H+ + NADPH + Ammonium in the cytosol. glutamate dehydrogenase (NADP) (EC 1.4.1.4), encoded by 1157486.3.2359_8.peg.

Subsystem: Glutamate metabolism